One subsystem of tarmodssss (hongzhonglu/AlphaGEM), a genome-scale metabolic model of Saccharomyces cerevisiae S288C: 23 reactions and 16 genes.

1. adenosylmethionine decarboxylase, EC 4.1.1.50
   H+ + S-adenosyl-L-methionine -> CO2 + S-adenosylmethioninamine  (cytosol)
   Genes: Q9P7E3
   Evidence: PMID 3087344

2. spermidine synthase, EC 2.5.1.16
   putrescine + S-adenosylmethioninamine -> 5'-S-methyl-5'-thioadenosine + H+ + spermidine  (cytosol)
   Genes: Q09741

3. deoxyhypusine synthase, cytosolic/mitochondrial, EC 2.5.1.46
   H2O [cytosol] + spermidine [cytosol] + ubiquinone-6 [mitochondrion] -> 4-aminobutanal [cytosol] + trimethylenediamine [cytosol] + ubiquinol-6 [mitochondrion]
   Genes: O94337

4. spermidine acetyltransferase
   acetyl-CoA + spermidine -> CoA + H+ + N(1)-acetylspermidine  (cytosol)

5. amidase, EC 6.3.5.7
   4-guanidinobutanamide + H2O -> 4-guanidinobutanoic acid + ammonium  (cytosol)
   Genes: O59805 or O94509

6. Aminobutyraldehyde dehydrogenase, EC 1.2.1.5
   4-aminobutanal + H2O + NAD -> gamma-aminobutyrate + 2 H+ + NADH  (mitochondrion)
   Genes: O59808

7. L-1-pyrroline-3-hydroxy-5-carboxylate dehydrogenase, EC 1.2.1.88
   1-pyrroline-3-hydroxy-5-carboxylic acid + 2 H2O + NAD <-> erythro-4-hydroxy-L-glutamic acid + H+ + NADH  (mitochondrion)
   Genes: O74766

8. L-4-hydroxyglutamate semialdehyde dehydrogenase, EC 1.2.1.88
   H2O + L-4-hydroxyglutamic semialdehyde + NAD <-> erythro-4-hydroxy-L-glutamic acid + 2 H+ + NADH  (mitochondrion)
   Genes: O74766

9. L-erythro-4-hydroxyglutamate:2-oxoglutarate aminotransferase, EC 2.6.1.1
   2-oxoglutarate + erythro-4-hydroxy-L-glutamic acid -> 4-hydroxy-2-oxoglutarate + L-glutamate  (mitochondrion)
   Genes: O94320

10. L-erythro-4-hydroxyglutamate:2-oxoglutarate aminotransferase, EC 2.6.1.1
   2-oxoglutarate + erythro-4-hydroxy-L-glutamic acid -> 4-hydroxy-2-oxoglutarate + L-glutamate  (cytosol)
   Genes: O42652

11. glutamate 5-kinase, EC 2.7.2.11
   ATP + L-glutamate -> ADP + L-gamma-glutamyl phosphate  (cytosol)
   Genes: O13810

12. glutamate-5-semialdehyde dehydrogenase, EC 1.2.1.41
   H+ + L-gamma-glutamyl phosphate + NADPH -> L-glutamic 5-semialdehyde + NADP(+) + phosphate  (cytosol)
   Genes: Q9UT44

13. L-glutamate 5-semialdehyde dehydratase
   L-glutamic 5-semialdehyde <-> 1-pyrroline-5-carboxylate + H+ + H2O  (cytosol)

14. pyrroline-5-carboxylate reductase, EC 1.5.1.2
   1-pyrroline-5-carboxylate + 2 H+ + NADPH -> L-proline + NADP(+)  (cytosol)
   Genes: Q9P7Y7

15. L-erythro-4-hydroxyglutamate:2-oxoglutarate aminotransferase, EC 2.6.1.1
   2-oxoglutarate + erythro-4-hydroxy-L-glutamic acid -> 4-hydroxy-2-oxoglutarate + L-glutamate  (compartment p)
   Genes: O42652

16. L-hydroxyproline reductase (NADP), EC 1.5.1.2
   1-pyrroline-3-hydroxy-5-carboxylic acid + 2 H+ + NADPH -> NADP(+) + trans-4-hydroxy-L-proline  (cytosol)
   Genes: Q9P7Y7

17. ornithine decarboxylase, EC 4.1.1.17
   H+ + ornithine -> CO2 + putrescine  (cytosol)
   Genes: Q9UQW9

18. ornithine transaminase, EC 2.6.1.13
   2-oxoglutarate + ornithine -> L-glutamate + L-glutamic 5-semialdehyde  (cytosol)
   Genes: O94562

19. proline oxidase (NAD), EC 1.5.5.2
   FAD + L-proline -> 1-pyrroline-5-carboxylate + FADH2  (mitochondrion)
   Genes: O74524

20. diamine transaminase
   acetyl-CoA + spermine -> CoA + H+ + N(1)-acetylspermine  (cytosol)
   Genes: Q9UT25

21. L-1-pyrroline-3-hydroxy-5-carboxylate spontaneous conversion to L-4-hydroxyglutamate semialdehyde
   1-pyrroline-3-hydroxy-5-carboxylic acid + H+ + H2O -> L-4-hydroxyglutamic semialdehyde  (mitochondrion)

22. R07420
   N-phosphocreatine -> phosphate + creatinine  (cytosol)
   Note: added after the Biolog update (PR #149); seed:rxn05129;N-phosphocreatine_P Source

23. ATP:L-arginine Nomega-phosphotransferase, EC 2.7.3.3
   ADP + H+ + N(omega)-phospho-L-arginine <-> ATP + L-arginine  (cytosol)
   Note: added after the Biolog update (PR #149); rhea:22940;N(omega)-phospho-L-arginine_P Source

Genes: Q9P7E3, O59805, O94509, O59808, O94337, O13810, Q9UT44, O74766, O42652, O94320, Q9P7Y7, Q9UQW9, O94562, O74524, Q09741, Q9UT25

Subsystem: Arginine and proline metabolism